# De Novo Triacylglycerol Biosynthesis TG(a-25:0/17:0/i-20:0) (SMP0110780, PW111823)

Organism: Bos taurus
Category: Metabolic

## Reactions
1. NADH + Dihydroxyacetone phosphate + Hydrogen Ion => NAD + Glycerol 3-phosphate; catalyst: Glycerol-3-phosphate dehydrogenase [NAD(+)], cytoplasmic (GPD1)
2. Anteisopentacosanoyl-CoA + Glycerol 3-phosphate => Coenzyme A + LPA(a-25:0/0:0); catalyst: Dihydroxyacetone phosphate acyltransferase (GNPAT)
3. Transport: LPA(a-25:0/0:0) [Mitochondrial Outer Membrane] => LPA(a-25:0/0:0) [Endoplasmic Reticulum Membrane]
4. LPA(a-25:0/0:0) + Heptadecanoyl-CoA => Coenzyme A + PA(a-25:0/17:0); catalyst: 1-acyl-sn-glycerol-3-phosphate acyltransferase alpha (AGPAT1)
5. Water + PA(a-25:0/17:0) => DG(a-25:0/17:0/0:0) + Phosphate; catalyst: Lipin 1 (LPIN1)
6. DG(a-25:0/17:0/0:0) + Isoeicosanoyl-CoA => Coenzyme A + TG(a-25:0/17:0/i-20:0); catalyst: Diacylglycerol O-acyltransferase 1 (DGAT1)

## Linked pathways
Glycolysis via Dihydroxyacetone phosphate

## Proteins
Glycerol-3-phosphate dehydrogenase [NAD(+)], cytoplasmic (GPD1, Q5EA88); Dihydroxyacetone phosphate acyltransferase (GNPAT, A4IF87); Lipin 1 (LPIN1, E1BPE8); Diacylglycerol O-acyltransferase 1 (DGAT1, Q8MK44); 1-acyl-sn-glycerol-3-phosphate acyltransferase alpha (AGPAT1, Q95JH2)

## Metabolites
Anteisopentacosanoyl-CoA; Coenzyme A; DG(a-25:0/17:0/0:0); Dihydroxyacetone phosphate; Glycerol 3-phosphate; Heptadecanoyl-CoA; Hydrogen Ion; Isoeicosanoyl-CoA; LPA(a-25:0/0:0); NAD; NADH; PA(a-25:0/17:0); Phosphate; TG(a-25:0/17:0/i-20:0); Water

## Summary
A triglyceride (TG, triacylglycerol, TAG, or triacylglyceride) is an ester derived from glycerol and three fatty acids. Triglycerides are the main constituents of body fat in humans and other animals, as well as vegetable fat. They are also present in the blood to enable the bidirectional transference of adipose fat and blood glucose from the liver, and are a major component of human skin oils (Wikipedia). De novo biosynthesis of triglycerides is also known as the phosphatidic acid pathway, and it is mainly associated with the liver and adipose tissue. All membrane-localized enzymes are coloured dark green in the image. First, dihydroxyacetone phosphate (or glycerone phosphate) from glycolysis is used by the cytosolic enzyme glycerol-3-phosphate dehydrogenase [NAD(+)] to synthesize sn-glycerol 3-phosphate. Second, the mitochondrial outer membrane enzyme glycerol-3-phosphate acyltransferase esterifies an acyl-group to the sn-1 position of sn-glycerol 3-phosphate to form 1-acyl-sn-glycerol 3-phosphate (lysophosphatidic acid or LPA). The next three steps are localized to the endoplasmic reticulum membrane. The enzyme 1-acyl-sn-glycerol-3-phosphate acyltransferase converts LPA into phosphatidic acid (1,2-diacyl-sn-glycerol 3-phosphate) by esterifying an acyl-group to the sn-2 position of the glycerol backbone. Next, magnesium-dependent phosphatidate phosphatase catalyzes the conversion of phosphatidic acid into diacylglycerol. Last, the enzyme diacylglycerol O-acyltransferase synthesizes triacylglycerol from diacylglycerol and a fatty acyl-CoA.